uracil degradation I (reductive) in an organism or community that the file does not name
Subsystem of Chalmers_halov2 (helloftroy/PhD-Programs), a genome-scale metabolic model of an organism or community that the file does not name. It holds 3 reactions and 4 genes.
The model file names no subsystems; reactions are grouped by the subsystem or pathway that their identifiers have in BiGG, VMH, KEGG or MetaCyc, so a group may be only a fragment of its pathway.

1. dihydrouracil dehydrogenase;dihydropyrimidine dehydrogenase;dihydropyrimidine dehydrogenase (NADP+)
   5,6-dihydrouracil + NADP+ <-> NADPH + H+ + Uracil  (cytosol)
   Genes: TD01GL003346 or TD01GL003347

2. dihydropyrimidinase;dihydrouracil amidohydrolase;5,6-dihydrouracil dihydropyrimidinase;dihydrouracil hydrolase;dihydropyrimidase
   H2O + 5,6-dihydrouracil <-> 3-ureidopropanoate + H+  (cytosol)
   Genes: TD01GL003345

3. beta-ureidopropionase;beta-alanine synthase
   3-ureidopropanoate + H2O + 2 H+ -> ammonium + Beta-Alanine + CO2  (cytosol)
   Genes: TD01GL003344

Genes: TD01GL003346, TD01GL003347, TD01GL003345, TD01GL003344